Cardiolipin Biosynthesis CL(i-14:0/a-15:0/i-14:0/a-13:0) (SMP0061300, PW062251)

Organism: Homo sapiens
Category: Disease

Summary:
Cardiolipin (CL) is an important component of the inner mitochondrial membrane where it constitutes about 20% of the total lipid composition. It is essential for the optimal function of numerous enzymes that are involved in mitochondrial energy metabolism. (Wikipedia) Cardiolipin biosynthesis occurs mainly in the mitochondria, but there also exists an alternative synthesis route for CDP-diacylglycerol that takes place in the endoplasmic reticulum. This second route may supplement this pathway. All membrane-localized enzymes are coloured dark green in the image. First, dihydroxyacetone phosphate (or glycerone phosphate) from glycolysis is used by the cytosolic enzyme glycerol-3-phosphate dehydrogenase [NAD(+)] to synthesize sn-glycerol 3-phosphate. Second, the mitochondrial outer membrane enzyme glycerol-3-phosphate acyltransferase esterifies an acyl-group to the sn-1 position of sn-glycerol 3-phosphate to form 1-acyl-sn-glycerol 3-phosphate (lysophosphatidic acid or LPA). Third, the enzyme 1-acyl-sn-glycerol-3-phosphate acyltransferase converts LPA into phosphatidic acid (PA or 1,2-diacyl-sn-glycerol 3-phosphate) by esterifying an acyl-group to the sn-2 position of the glycerol backbone. PA is then transferred to the inner mitochondrial membrane to continue cardiolipin synthesis. Fourth, magnesium-dependent phosphatidate cytidylyltransferase catalyzes the conversion of PA into CDP-diacylglycerol. Fifth, CDP-diacylglycerol--glycerol-3-phosphate 3-phosphatidyltransferase synthesizes phosphatidylglycerophosphate (PGP). Sixth, phosphatidylglycerophosphatase and protein-tyrosine phosphatase dephosphorylates PGP to form phosphatidylglycerol (PG). Last, cardiolipin synthase catalyzes the synthesis of cardiolipin by transferring a phosphatidyl group from a second CDP-diacylglycerol to PG. It requires a divalent metal cation cofactor. Newly synthesized cardiolipins undergo remodeling, a process carried out by the enzyme tafazzin. A mutated tafazzin gene disrupts this post-synthetic remodeling and causes Barth syndrome (BTHS), an X-linked human disease (PMID: 16973164). BTHS patients seem to lack acyl specificity and consequently, many potential cardiolipin species can exist (PMID: 16226238).

Proteins:
Phosphatidate cytidylyltransferase 2 (CDS2, O95674); Cardiolipin synthase (CRLS1, Q9UJA2); CDP-diacylglycerol--glycerol-3-phosphate 3-phosphatidyltransferase, mitochondrial (PGS1, Q32NB8); Glycerol-3-phosphate acyltransferase 1, mitochondrial (GPAM, Q9HCL2); Glycerol-3-phosphate dehydrogenase [NAD(+)], cytoplasmic (GPD1, P21695); Phosphatidylglycerophosphatase and protein-tyrosine phosphatase 1 (PTPMT1, Q8WUK0); 1-acyl-sn-glycerol-3-phosphate acyltransferase epsilon (AGPAT5, Q9NUQ2)

Metabolites:
Anteisopentadecanoyl-CoA; CDP-DG(i-14:0/a-13:0); CDP-DG(i-14:0/a-15:0); CL(i-14:0/a-15:0/i-14:0/a-13:0); Coenzyme A; Cytidine monophosphate; Cytidine triphosphate; Dihydroxyacetone phosphate; Glycerol 3-phosphate; Hydrogen Ion; Isotetradecanoyl-CoA; LPA(i-14:0/0:0); NAD; NADH; PA(i-14:0/a-15:0); PG(i-14:0/a-15:0); PGP(i-14:0/a-15:0); Phosphate; Pyrophosphate; Water

Reactions:
1. NADH + Dihydroxyacetone phosphate + Hydrogen Ion => NAD + Glycerol 3-phosphate; catalysed by Glycerol-3-phosphate dehydrogenase [NAD(+)], cytoplasmic (GPD1)
2. Isotetradecanoyl-CoA + Glycerol 3-phosphate => Coenzyme A + LPA(i-14:0/0:0); catalysed by Glycerol-3-phosphate acyltransferase 1, mitochondrial (GPAM)
3. LPA(i-14:0/0:0) + Anteisopentadecanoyl-CoA => Coenzyme A + PA(i-14:0/a-15:0); catalysed by 1-acyl-sn-glycerol-3-phosphate acyltransferase epsilon (AGPAT5)
4. Cytidine triphosphate + PA(i-14:0/a-15:0) => CDP-DG(i-14:0/a-15:0) + Pyrophosphate; catalysed by Phosphatidate cytidylyltransferase 2 (CDS2); EC 2.7.7.41
5. CDP-DG(i-14:0/a-15:0) + Glycerol 3-phosphate => Cytidine monophosphate + PGP(i-14:0/a-15:0); catalysed by CDP-diacylglycerol--glycerol-3-phosphate 3-phosphatidyltransferase, mitochondrial (PGS1); EC 2.7.8.5
6. Water + PGP(i-14:0/a-15:0) => PG(i-14:0/a-15:0) + Phosphate; catalysed by Phosphatidylglycerophosphatase and protein-tyrosine phosphatase 1 (PTPMT1)
7. CDP-DG(i-14:0/a-13:0) + PG(i-14:0/a-15:0) => Cytidine monophosphate + CL(i-14:0/a-15:0/i-14:0/a-13:0); catalysed by Cardiolipin synthase (CRLS1)

Linked pathways:
Glycolysis via Dihydroxyacetone phosphate

References:
PMID 16678169, PMID 21173190, PMID 22409430, PMID 18238778, PMID 16460752, PMID 24549054, PMID 7772607, PMID 14702039, PMID 17974005